One subsystem of 33033.16 (emmamglass/ProbioticsAndWomensHealth), a genome-scale metabolic model of Parvimonas micra: 16 reactions and 20 genes.
The model file names no subsystems; reactions are grouped by the subsystem or pathway that their identifiers have in BiGG, VMH, KEGG or MetaCyc, so a group may be only a fragment of its pathway.
Gene identifiers with a prefix, such as nsh:GXM_10276, appear to be sequence matches in KEGG and can belong to other species.

1. Ornithine Decarboxylase, EC 4.1.1.17
   Ornithine + H+ → CO2 + Putrescine  (cytosol)
   Genes: nsh:GXM_10276

2. Acetyl-Coa:Putrescine N-Acetyltransferase, EC 2.3.1.57
   Acetyl-CoA + Putrescine → N-Acetylputrescine + CoA + H+  (cytosol)
   Genes: cdf:CD630_12120 or apr:Apre_0536 or sha:SH0384 or far:ABE41_004730 or tpk:JO40_03255

3. 4-Guanidinobutanamide amidohydrolase, EC 3.5.1.4
   4-Guanidinobutanamide + H2O → 4-Guanidinobutanoate + NH3  (cytosol)
   Genes: lagg:B0E33_10030 or vei:Veis_0353

4. Amino-Acid N-Acetyltransferase, EC 2.3.1.1
   Acetyl-CoA + L-Glutamate → N-Acetyl-L-glutamate + CoA + H+  (cytosol)
   Genes: pmic:NW74_06875 or amah:DLM_2026

5. 5-Aminopentanoate:lipoate oxidoreductase (cyclizing), EC 1.21.4.1
   (R)-Lipoic acid + 5-Aminopentanoate ⇌ D-Proline + Dihydrolipoate  (cytosol)
   Genes: piv:NCTC13079_00347 or toc:Toce_1683 or ccha:ELD05_12220 or vao:FA707_05395

6. 1-pyrroline-5-carboxylate reductase, EC 1.5.1.2
   L-Proline + NADP ⇌ 1-Pyrroline-5-carboxylate + NADPH + 2 H+  (cytosol)
   Genes: fpla:A4U99_07255

7. 1-pyrroline-5-carboxylate reductase, EC 1.5.1.2
   NAD + L-Proline ⇌ NADH + 2 H+ + 1-Pyrroline-5-carboxylate  (cytosol)
   Genes: fpla:A4U99_07255

8. HPROa, EC 1.5.1.2
   trans-4-Hydroxy-L-proline + NAD ⇌ 3-Hydroxy-L-1-pyrroline-5-carboxylate + NADH + 2 H+  (cytosol)
   Genes: fpla:A4U99_07255

9. L-hydroxyproline dehydrogenase (NADP), EC 1.5.1.2
   NADP + trans-4-Hydroxy-L-proline ⇌ NADPH + 2 H+ + 3-Hydroxy-L-1-pyrroline-5-carboxylate  (cytosol)
   Genes: fpla:A4U99_07255

10. Creatinine iminohydrolase, EC 3.5.4.1, 3.5.4.21
   Creatinine + H2O + H+ ⇌ N-Methylhydantoin + NH3  (cytosol)
   Genes: nma:NMA1129

11. N4-Acetylaminobutanal:NAD+ oxidoreductase, EC 1.2.1.3
   N4-Acetylaminobutanal + H2O + NAD ⇌ 4-Acetamidobutanoate + NADH + 2 H+  (cytosol)
   Genes: pmic:NW74_01695

12. 4-Aminobutyraldehyde:NAD+ oxidoreductase, EC 1.2.1.3
   4-Aminobutanal + H2O + NADP ⇌ NADPH + 2 H+ + GABA  (cytosol)
   Genes: pmic:NW74_01695

13. 1-pyrroline dehydrogenase, EC 1.2.1.-, 1.2.1.19, 1.2.1.3
   H2O + NAD + 4-Aminobutanal ⇌ NADH + 2 H+ + GABA  (cytosol)
   Genes: pmic:NW74_01695

14. Urea-1-carboxylate amidohydrolase, EC 3.5.1.54
   Allophanate + H2O + 3 H+ → 2 CO2 + 2 NH3  (cytosol)
   Genes: ndp:E2C04_14660

15. ARGININE-DEIMINASE-RXN, EC 3.5.3.6
   L-Arginine + H2O → Citrulline + NH3  (cytosol)
   Genes: pmic:NW74_01605

16. Carbamoyl-phosphate:L-ornithine carbamoyltransferase, EC 2.1.3.3
   Ornithine + Carbamoylphosphate → Phosphate + H+ + Citrulline  (cytosol)
   Genes: pmic:NW74_01345

Subsystem: Arginine and proline metabolism